One subsystem of Path2Models BMID000000140452, a genome-scale metabolic model of Salmonella agona (strain SL483): 1 reaction and 4 genes.
The model assigns no subsystems; reactions are grouped by the KEGG pathway of their KEGG reaction, so a group may be only a fragment of its pathway. Arrows are two-way because the pipeline did not curate directions.

- H2O + dTDP-4-dehydro-6-deoxy-alpha-D-glucose <=> dTDP-alpha-D-glucose in the intracellular. dTDPglucose 4,6-hydro-lyase (EC 4.2.1.46), encoded by SeAg_B2222 or SeAg_B4148 or MetaCyc_GH9O_931_MONOMER or MetaCyc_GH9O_4857_MONOMER.

Genes: SeAg_B2222, SeAg_B4148, MetaCyc_GH9O_931_MONOMER, MetaCyc_GH9O_4857_MONOMER

Subsystem: Biosynthesis of vancomycin group antibiotics